A KEGG organism pathway
Organism: Streptococcus rubneri (Prokaryotes > Bacteria > Bacilli > Streptococcus)
The steps and any description are KEGG's general ones. This genome's genes are matched to them by orthology.
Only part of this genome's gene assignments is listed here.

## Reactions
Hydrogen sulfide => L-Cysteine. O-Acetyl-L-serine + Hydrogen sulfide <=> L-Cysteine + Acetate (R00897, EC 2.5.1.47). Catalysed by cysteine synthase: cysK (LPB404_03205).

The pathway described above: Sulfur cycle - Streptococcus rubneri
KEGG pathway srun01320
Class: Pathway map

Sulfur is one of the six most common chemical elements CHNOPS that constitute living organisms. This map shows a biogeochemical cycle of sulfur compounds and how different microorganisms are responsible for chemical transformations under different environments including atmospheric, hydrospheric and lithospheric environments. Details of chemical reactions and responsible enzymes are shown in map00920 for Sulfur metabolism. Here chemical transformations are represented by KEGG modules, including sulfur reduction from elemental sulfur to hydrogen sulfide by sulfur-reducing bacteria and archaea, sulfide oxidation from hydrogen sulfide to elemental sulfur by sulfur-oxidizing phototrophs, sulfur oxidataion from thiosulfate to sulfate by sulfur-oxidizing chemotrophs, dissimilatory sulfate reduction by sulfate-reducing bacteria and archaea, and assimilatory sulfate reduction by both prokaryotes and eukaryotes excluding animals.

## Modules complete in this genome
Cysteine biosynthesis, serine => cysteine (M00021)
